Cardiolipin Biosynthesis CL(18:2(9Z,12Z)/20:3(11Z,14Z,17Z)/20:4(5Z,8Z,11Z,14Z)/18:2(9Z,12Z)) (SMP0332452, PW338152)

Organism: Mus musculus
Category: Metabolite Pathway / Metabolic
Propagated by homology from PW249917

Description:
Cardiolipin (CL) is an important component of the inner mitochondrial membrane where it constitutes about 20% of the total lipid composition. It is essential for the optimal function of numerous enzymes that are involved in mitochondrial energy metabolism (Wikipedia). Cardiolipin biosynthesis occurs mainly in the mitochondria, but there also exists an alternative synthesis route for CDP-diacylglycerol that takes place in the endoplasmic reticulum. This second route may supplement this pathway. All membrane-localized enzymes are coloured dark green in the image. First, dihydroxyacetone phosphate (or glycerone phosphate) from glycolysis is used by the cytosolic enzyme glycerol-3-phosphate dehydrogenase [NAD(+)] to synthesize sn-glycerol 3-phosphate. Second, the mitochondrial outer membrane enzyme glycerol-3-phosphate acyltransferase esterifies an acyl-group to the sn-1 position of sn-glycerol 3-phosphate to form 1-acyl-sn-glycerol 3-phosphate (lysophosphatidic acid or LPA). Third, the enzyme 1-acyl-sn-glycerol-3-phosphate acyltransferase converts LPA into phosphatidic acid (PA or 1,2-diacyl-sn-glycerol 3-phosphate) by esterifying an acyl-group to the sn-2 position of the glycerol backbone. PA is then transferred to the inner mitochondrial membrane to continue cardiolipin synthesis. Fourth, magnesium-dependent phosphatidate cytidylyltransferase catalyzes the conversion of PA into CDP-diacylglycerol. Fifth, CDP-diacylglycerol--glycerol-3-phosphate 3-phosphatidyltransferase synthesizes phosphatidylglycerophosphate (PGP). Sixth, phosphatidylglycerophosphatase and protein-tyrosine phosphatase dephosphorylates PGP to form phosphatidylglycerol (PG). Last, cardiolipin synthase catalyzes the synthesis of cardiolipin by transferring a phosphatidyl group from a second CDP-diacylglycerol to PG. It requires a divalent metal cation cofactor.

Reactions among these elements:
1. Dihydroxyacetone phosphate + NADH => Glycerol 3-phosphate + NAD; catalysed by Glycerol-3-phosphate dehydrogenase [NAD(+)], cytoplasmic (Gpd1)
2. Linoleoyl-CoA + Glycerol 3-phosphate => Coenzyme A + LysoPA(18:2(9Z,12Z)/0:0); catalysed by Glycerol-3-phosphate acyltransferase (Gpam), glycerol-3-phosphate acyltransferase

Proteins:
Glycerol-3-phosphate dehydrogenase [NAD(+)], cytoplasmic (Gpd1, P13707); Glycerol-3-phosphate dehydrogenase [NAD(+)], cytoplasmic (Gpd1, Q5DTS5); 1-Acyl-sn-glycerol-3-phosphate acyltransferase epsilon (Agpat5, Q9D1E8); 1-acyl-sn-glycerol-3-phosphate acyltransferase epsilon (Agpat5, Q8CGN6); Phosphatidate cytidylyltransferase 2 (Cds2, Q99L43); Phosphatidate cytidylyltransferase 2 (Cds2, Q6NSU1); CDP-diacylglycerol--glycerol-3-phosphate 3-phosphatidyltransferase, mitochondrial (Pgs1, Q8BHF7); CDP-diacylglycerol--glycerol-3-phosphate 3-phosphatidyltransferase, mitochondrial (Pgs1, Q8R4R7); Phosphatidylglycerophosphatase and protein-tyrosine phosphatase 1 (Ptpmt1, Q66GT5); Phosphatidylglycerophosphatase and protein-tyrosine phosphatase 1 (Ptpmt1, Q9D622); Glycerol-3-phosphate acyltransferase; Cardiolipin synthase

Genes in the diagram:
Gpam, Crls1

Metabolites:
CDP-DG(20:4(5Z,8Z,11Z,14Z)/18:2(9Z,12Z)); Coenzyme A; Cytidine monophosphate; Cytidine triphosphate; Dihydroxyacetone phosphate; Eicosatrienoyl-CoA; Glycerol 3-phosphate; Hydrogen Ion; Linoleoyl-CoA; LysoPA(18:2(9Z,12Z)/0:0); NAD; NADH; PG(16:0/16:0); Phosphate; Pyrophosphate; Water

References:
PMID 3027100, PMID 3755721, PMID 3015943, PMID 1721057, PMID 16682971, PMID 16141072